AGORA2 Escherichia coli C639 08: Transport, periplasmatic (part 6 of 6)
Organism: Escherichia coli C639 08
1136 reactions.

- selenate [extracellular space] ⇌ selenate [periplasm]. selenate diffusion extracellular to periplasm, no gene assigned.
- D-serine [extracellular space] ⇌ D-serine [periplasm]. D-serine diffusion extracellular to periplasm, no gene assigned.
- H+ [periplasm] + D-serine [periplasm] ⇌ H+ [cytosol] + D-serine [cytosol]. d_Serine transport via proton symport, periplasmatic, no gene assigned.
- L-serine [extracellular space] ⇌ L-serine [periplasm]. L-serine diffusion extracellular to periplasm, no gene assigned.
- H+ [periplasm] + L-serine [periplasm] → H+ [cytosol] + L-serine [cytosol]. Major Facilitator (Mfs) Tcdb:2.A.18.8.1, periplasmatic, no gene assigned.
- L-serine [periplasm] ⇌ L-serine [cytosol]. Major Facilitator (Mfs) Tcdb:2.A.1.44.1, periplasmatic, no gene assigned.
- Nw 1689 Acyl Glucuronide [extracellular space] ⇌ Nw 1689 Acyl Glucuronide [periplasm]. Nw 1689 Acyl Glucuronide diffusion extracellular to periplasm, no gene assigned.
- H+ [periplasm] + Nw 1689 Acyl Glucuronide [periplasm] → H+ [cytosol] + Nw 1689 Acyl Glucuronide [cytosol]. Glucuronate transport in via proton symport Nw 1689 Acyl Glucuronide, periplasmatic, no gene assigned.
- Nw 1689 (N-Dealkylated Safinamide) [cytosol] → Nw 1689 (N-Dealkylated Safinamide) [periplasm]. beta-glucuronidase reaction product export Nw 1689 (N-Dealkylated Safinamide), periplasmatic, no gene assigned.
- Nw 1689 (N-Dealkylated Safinamide) [extracellular space] ⇌ Nw 1689 (N-Dealkylated Safinamide) [periplasm]. Nw 1689 (N-Dealkylated Safinamide) diffusion extracellular to periplasm, no gene assigned.
- Sulfathiazole Glucuronide [extracellular space] ⇌ Sulfathiazole Glucuronide [periplasm]. Sulfathiazole Glucuronide diffusion extracellular to periplasm, no gene assigned.
- H+ [periplasm] + Sulfathiazole Glucuronide [periplasm] → H+ [cytosol] + Sulfathiazole Glucuronide [cytosol]. Glucuronate transport in via proton symport Sulfathiazole Glucuronide, periplasmatic, no gene assigned.
- Sulfathiazole [cytosol] → Sulfathiazole [periplasm]. beta-glucuronidase reaction product export Sulfathiazole, periplasmatic, no gene assigned.
- Sulfathiazole [extracellular space] ⇌ Sulfathiazole [periplasm]. Sulfathiazole diffusion extracellular to periplasm, no gene assigned.
- Siroheme [extracellular space] ⇌ Siroheme [periplasm]. Siroheme diffusion extracellular to periplasm, no gene assigned.
- ATP [cytosol] + H2O [cytosol] + Siroheme [periplasm] → ADP [cytosol] + H+ [cytosol] + phosphate [cytosol] + Siroheme [cytosol]. Siroheme transport via ABC system, periplasmatic, no gene assigned.
- simvastatin-acyl-glucuronide [extracellular space] ⇌ simvastatin-acyl-glucuronide [periplasm]. simvastatin-acyl-glucuronide diffusion extracellular to periplasm, no gene assigned.
- H+ [periplasm] + simvastatin-acyl-glucuronide [periplasm] → H+ [cytosol] + simvastatin-acyl-glucuronide [cytosol]. Glucuronate transport in via proton symport simvastatin-acyl-glucuronide, periplasmatic, no gene assigned.
- 2-Sulfamoylacetylphenol Glucuronide [extracellular space] ⇌ 2-Sulfamoylacetylphenol Glucuronide [periplasm]. 2-Sulfamoylacetylphenol Glucuronide diffusion extracellular to periplasm, no gene assigned.
- H+ [periplasm] + 2-Sulfamoylacetylphenol Glucuronide [periplasm] → H+ [cytosol] + 2-Sulfamoylacetylphenol Glucuronide [cytosol]. Glucuronate transport in via proton symport 2-Sulfamoylacetylphenol Glucuronide, periplasmatic, no gene assigned.
- 2-Sulfamoylacetylphenol [cytosol] → 2-Sulfamoylacetylphenol [periplasm]. beta-glucuronidase reaction product export 2-Sulfamoylacetylphenol, periplasmatic, no gene assigned.
- 2-Sulfamoylacetylphenol [extracellular space] ⇌ 2-Sulfamoylacetylphenol [periplasm]. 2-Sulfamoylacetylphenol diffusion extracellular to periplasm, no gene assigned.
- simvastatin dihydroxy acid form [cytosol] → simvastatin dihydroxy acid form [periplasm]. beta-glucuronidase reaction product export simvastatin dihydroxy acid form, periplasmatic, no gene assigned.
- simvastatin dihydroxy acid form [extracellular space] ⇌ simvastatin dihydroxy acid form [periplasm]. simvastatin dihydroxy acid form diffusion extracellular to periplasm, no gene assigned.
- SN38 glucuronide [extracellular space] ⇌ SN38 glucuronide [periplasm]. SN38 glucuronide diffusion extracellular to periplasm, no gene assigned.
- H+ [periplasm] + SN38 glucuronide [periplasm] → H+ [cytosol] + SN38 glucuronide [cytosol]. Glucuronate transport in via proton symport SN38 glucuronide, periplasmatic, no gene assigned.
- SN-38 [cytosol] → SN-38 [periplasm]. beta-glucuronidase reaction product export SN-38 (active metabolite of irinotecan), periplasmatic, no gene assigned.
- SN-38 [extracellular space] ⇌ SN-38 [periplasm]. SN-38 diffusion extracellular to periplasm, no gene assigned.
- sulfate [extracellular space] ⇌ sulfate [periplasm]. sulfate diffusion extracellular to periplasm, no gene assigned.
- H+ [periplasm] + sulfate [periplasm] ⇌ H+ [cytosol] + sulfate [cytosol]. sulfate transport in via proton symport, periplasmatic, no gene assigned.
- ATP [cytosol] + H2O [cytosol] + sulfate [periplasm] → ADP [cytosol] + H+ [cytosol] + phosphate [cytosol] + sulfate [cytosol]. sulfate transport via ABC system, periplasmatic (EC 3.6.3.25), no gene assigned.
- Spermidine [extracellular space] ⇌ Spermidine [periplasm]. Spermidine diffusion extracellular to periplasm, no gene assigned.
- ATP [cytosol] + H2O [cytosol] + Spermidine [periplasm] → ADP [cytosol] + H+ [cytosol] + phosphate [cytosol] + Spermidine [cytosol]. spermidine transport via ABC system, periplasmatic (EC 3.6.3.31), no gene assigned.
- Sulfinpyrazone Glucuronide [extracellular space] ⇌ Sulfinpyrazone Glucuronide [periplasm]. Sulfinpyrazone Glucuronide diffusion extracellular to periplasm, no gene assigned.
- H+ [periplasm] + Sulfinpyrazone Glucuronide [periplasm] → H+ [cytosol] + Sulfinpyrazone Glucuronide [cytosol]. Glucuronate transport in via proton symport Sulfinpyrazone Glucuronide, periplasmatic, no gene assigned.
- Sulfinpyrazone Sulfone Glucuronide [extracellular space] ⇌ Sulfinpyrazone Sulfone Glucuronide [periplasm]. Sulfinpyrazone Sulfone Glucuronide diffusion extracellular to periplasm, no gene assigned.
- H+ [periplasm] + Sulfinpyrazone Sulfone Glucuronide [periplasm] → H+ [cytosol] + Sulfinpyrazone Sulfone Glucuronide [cytosol]. Glucuronate transport in via proton symport Sulfinpyrazone Sulfone Glucuronide, periplasmatic, no gene assigned.
- Sulfinpyrazone Sulfone [cytosol] → Sulfinpyrazone Sulfone [periplasm]. beta-glucuronidase reaction product export Sulfinpyrazone Sulfone, periplasmatic, no gene assigned.
- Sulfinpyrazone Sulfone [extracellular space] ⇌ Sulfinpyrazone Sulfone [periplasm]. Sulfinpyrazone Sulfone diffusion extracellular to periplasm, no gene assigned.
- Sulfinpyrazone [cytosol] → Sulfinpyrazone [periplasm]. beta-glucuronidase reaction product export Sulfinpyrazone, periplasmatic, no gene assigned.
- Sulfinpyrazone [extracellular space] ⇌ Sulfinpyrazone [periplasm]. Sulfinpyrazone diffusion extracellular to periplasm, no gene assigned.
- Sitagliptin M3 (Ether Glucuronide Conjugate Of A Hydroxylated Derivative) [extracellular space] ⇌ Sitagliptin M3 (Ether Glucuronide Conjugate Of A Hydroxylated Derivative) [periplasm]. Sitagliptin M3 (Ether Glucuronide Conjugate Of A Hydroxylated Derivative) diffusion extracellular to periplasm, no gene assigned.
- H+ [periplasm] + Sitagliptin M3 (Ether Glucuronide Conjugate Of A Hydroxylated Derivative) [periplasm] → H+ [cytosol] + Sitagliptin M3 (Ether Glucuronide Conjugate Of A Hydroxylated Derivative) [cytosol]. Glucuronate transport in via proton symport Sitagliptin M3 (Ether Glucuronide Conjugate Of A Hydroxylated Derivative), periplasm... <Preview truncated at 128 characters>, no gene assigned.
- Sitagliptin M4 (N-Carbomyl Glucuronide Conjugate) [extracellular space] ⇌ Sitagliptin M4 (N-Carbomyl Glucuronide Conjugate) [periplasm]. Sitagliptin M4 (N-Carbomyl Glucuronide Conjugate) diffusion extracellular to periplasm, no gene assigned.
- H+ [periplasm] + Sitagliptin M4 (N-Carbomyl Glucuronide Conjugate) [periplasm] → H+ [cytosol] + Sitagliptin M4 (N-Carbomyl Glucuronide Conjugate) [cytosol]. Glucuronate transport in via proton symport Sitagliptin M4 (N-Carbomyl Glucuronide Conjugate), periplasmatic, no gene assigned.
- Sitagliptin [cytosol] → Sitagliptin [periplasm]. beta-glucuronidase reaction product export Sitagliptin, periplasmatic, no gene assigned.
- Sitagliptin [extracellular space] ⇌ Sitagliptin [periplasm]. Sitagliptin diffusion extracellular to periplasm, no gene assigned.
- Stachyose [extracellular space] ⇌ Stachyose [periplasm]. Stachyose diffusion extracellular to periplasm, no gene assigned.
- ATP [cytosol] + H2O [cytosol] + Stachyose [periplasm] → ADP [cytosol] + H+ [cytosol] + phosphate [cytosol] + Stachyose [cytosol]. stachyose transport via ABC system (import), periplasmatic, no gene assigned.
- Sucrose [extracellular space] ⇌ Sucrose [periplasm]. Sucrose diffusion extracellular to periplasm, no gene assigned.
- Phosphoenolpyruvate [cytosol] + Sucrose [periplasm] → Pyruvate [cytosol] + Sucrose 6-phosphate [cytosol]. sucrose transport via PEP:Pyr PTS, periplasmatic, no gene assigned.
- sulfoacetate [extracellular space] ⇌ sulfoacetate [periplasm]. sulfoacetate diffusion extracellular to periplasm, no gene assigned.
- ATP [cytosol] + H2O [cytosol] + sulfoacetate [periplasm] → ADP [cytosol] + H+ [cytosol] + phosphate [cytosol] + sulfoacetate [cytosol]. sulfoacetate transport via ABC system, periplasmatic, no gene assigned.
- S-4-Hydroxywarfarin Glucuronate [extracellular space] ⇌ S-4-Hydroxywarfarin Glucuronate [periplasm]. S-4-Hydroxywarfarin Glucuronate diffusion extracellular to periplasm, no gene assigned.
- S-4-Hydroxywarfarin Glucuronate [periplasm] + H+ [periplasm] → S-4-Hydroxywarfarin Glucuronate [cytosol] + H+ [cytosol]. Glucuronate transport in via proton symport S-4-Hydroxywarfarin Glucuronate, periplasmatic, no gene assigned.
- S-4-Hydroxywarfarin [cytosol] → S-4-Hydroxywarfarin [periplasm]. beta-glucuronidase reaction product export S-4-Hydroxywarfarin, periplasmatic, no gene assigned.
- S-4-Hydroxywarfarin [extracellular space] ⇌ S-4-Hydroxywarfarin [periplasm]. S-4-Hydroxywarfarin diffusion extracellular to periplasm, no gene assigned.
- S-6-Hydroxywarfarin Glucuronate [extracellular space] ⇌ S-6-Hydroxywarfarin Glucuronate [periplasm]. S-6-Hydroxywarfarin Glucuronate diffusion extracellular to periplasm, no gene assigned.
- S-6-Hydroxywarfarin Glucuronate [periplasm] + H+ [periplasm] → S-6-Hydroxywarfarin Glucuronate [cytosol] + H+ [cytosol]. Glucuronate transport in via proton symport S-6-Hydroxywarfarin Glucuronate, periplasmatic, no gene assigned.
- S-6-Hydroxywarfarin [cytosol] → S-6-Hydroxywarfarin [periplasm]. beta-glucuronidase reaction product export S-6-Hydroxywarfarin, periplasmatic, no gene assigned.
- S-6-Hydroxywarfarin [extracellular space] ⇌ S-6-Hydroxywarfarin [periplasm]. S-6-Hydroxywarfarin diffusion extracellular to periplasm, no gene assigned.
- D-Tagaturonate [extracellular space] ⇌ D-Tagaturonate [periplasm]. D-Tagaturonate diffusion extracellular to periplasm, no gene assigned.
- ATP [cytosol] + H2O [cytosol] + D-Tagaturonate [periplasm] → ADP [cytosol] + H+ [cytosol] + phosphate [cytosol] + D-Tagaturonate [cytosol]. D-Tagaturonate transport via ABC system, periplasmatic, no gene assigned.
- N-(2-Methyl-3-Chlorophenyl)-Anthranilic Acid [extracellular space] ⇌ N-(2-Methyl-3-Chlorophenyl)-Anthranilic Acid [periplasm]. N-(2-Methyl-3-Chlorophenyl)-Anthranilic Acid diffusion extracellular to periplasm, no gene assigned.
- H+ [periplasm] + N-(2-Methyl-3-Chlorophenyl)-Anthranilic Acid [periplasm] → H+ [cytosol] + N-(2-Methyl-3-Chlorophenyl)-Anthranilic Acid [cytosol]. Glucuronate transport in via proton symport N-(2-Methyl-3-Chlorophenyl)-Anthranilic Acid, periplasmatic, no gene assigned.
- Taurine [extracellular space] ⇌ Taurine [periplasm]. Taurine diffusion extracellular to periplasm, no gene assigned.
- ATP [cytosol] + H2O [cytosol] + Taurine [periplasm] → ADP [cytosol] + H+ [cytosol] + phosphate [cytosol] + Taurine [cytosol]. taurine transport via ABC system, periplasmatic (EC 3.6.3.36), no gene assigned.
- taurocholate [extracellular space] ⇌ taurocholate [periplasm]. Taurocholate diffusion extracellular to periplasm, no gene assigned.
- taurochenodeoxycholate [extracellular space] ⇌ taurochenodeoxycholate [periplasm]. taurochenodeoxycholate diffusion extracellular to periplasm, no gene assigned.
- Taurodeoxycholic acid [extracellular space] ⇌ Taurodeoxycholic acid [periplasm]. Taurodeoxycholic acid diffusion extracellular to periplasm, no gene assigned.
- Troglitazone Glucuronide [extracellular space] ⇌ Troglitazone Glucuronide [periplasm]. Troglitazone Glucuronide diffusion extracellular to periplasm, no gene assigned.
- H+ [periplasm] + Troglitazone Glucuronide [periplasm] → H+ [cytosol] + Troglitazone Glucuronide [cytosol]. Glucuronate transport in via proton symport Troglitazone Glucuronide, periplasmatic, no gene assigned.
- Troglitazone [cytosol] → Troglitazone [periplasm]. beta-glucuronidase reaction product export Troglitazone, periplasmatic, no gene assigned.
- Troglitazone [extracellular space] ⇌ Troglitazone [periplasm]. Troglitazone diffusion extracellular to periplasm, no gene assigned.
- 5,6,7,8-Tetrahydrofolate [cytosol] → 5,6,7,8-Tetrahydrofolate [periplasm]. Tetrahydrofolate secretion, periplasmatic, no gene assigned.
- 5,6,7,8-Tetrahydrofolate [extracellular space] ⇌ 5,6,7,8-Tetrahydrofolate [periplasm]. 5,6,7,8-Tetrahydrofolate diffusion extracellular to periplasm, no gene assigned.
- Thiamin [extracellular space] ⇌ Thiamin [periplasm]. Thiamin diffusion extracellular to periplasm, no gene assigned.
- ATP [cytosol] + H2O [cytosol] + Thiamin [periplasm] → ADP [cytosol] + H+ [cytosol] + phosphate [cytosol] + Thiamin [cytosol]. thiamine transport via ABC system, periplasmatic, no gene assigned.
- Thiamin [cytosol] → Thiamin [periplasm]. Thiamine export via diffusion, periplasmatic, no gene assigned.
- L-threonine [extracellular space] ⇌ L-threonine [periplasm]. L-threonine diffusion extracellular to periplasm, no gene assigned.
- H+ [periplasm] + L-threonine [periplasm] ⇌ H+ [cytosol] + L-threonine [cytosol]. L-threonine reversible transport via proton symport, periplasmatic, no gene assigned.
- thiomethyl-sulphoxide-conjugate-acetaminophen [cytosol] → thiomethyl-sulphoxide-conjugate-acetaminophen [periplasm]. beta-glucuronidase reaction product export thiomethyl-sulphoxide-conjugate-acetaminophen, periplasmatic, no gene assigned.
- thiomethyl-sulphoxide-conjugate-acetaminophen [extracellular space] ⇌ thiomethyl-sulphoxide-conjugate-acetaminophen [periplasm]. thiomethyl-sulphoxide-conjugate-acetaminophen diffusion extracellular to periplasm, no gene assigned.
- Thymidine [extracellular space] ⇌ Thymidine [periplasm]. Thymidine diffusion extracellular to periplasm, no gene assigned.
- H+ [periplasm] + Thymidine [periplasm] ⇌ H+ [cytosol] + Thymidine [cytosol]. Thymidine Transport in via Proton Symport Reversible, periplasmatic, no gene assigned.
- Sodium [periplasm] + Thymidine [periplasm] → Sodium [cytosol] + Thymidine [cytosol]. Thymidine Transport in via Sodium Symport, periplasmatic, no gene assigned.
- Tolfenamic Acid 1A [cytosol] → Tolfenamic Acid 1A [periplasm]. beta-glucuronidase reaction product export Tolfenamic Acid 1A, periplasmatic, no gene assigned.
- Tolfenamic Acid 1A [extracellular space] ⇌ Tolfenamic Acid 1A [periplasm]. Tolfenamic Acid 1A diffusion extracellular to periplasm, no gene assigned.
- Tolfenamic Acid 1B [cytosol] → Tolfenamic Acid 1B [periplasm]. beta-glucuronidase reaction product export Tolfenamic Acid 1B, periplasmatic, no gene assigned.
- Tolfenamic Acid 1B [extracellular space] ⇌ Tolfenamic Acid 1B [periplasm]. Tolfenamic Acid 1B diffusion extracellular to periplasm, no gene assigned.
- Tolfenamic Acid 1X [cytosol] → Tolfenamic Acid 1X [periplasm]. beta-glucuronidase reaction product export Tolfenamic Acid 1X, periplasmatic, no gene assigned.
- Tolfenamic Acid 1X [extracellular space] ⇌ Tolfenamic Acid 1X [periplasm]. Tolfenamic Acid 1X diffusion extracellular to periplasm, no gene assigned.
- Tolfenamic Acid 2A [cytosol] → Tolfenamic Acid 2A [periplasm]. beta-glucuronidase reaction product export Tolfenamic Acid 2A, periplasmatic, no gene assigned.
- Tolfenamic Acid 2A [extracellular space] ⇌ Tolfenamic Acid 2A [periplasm]. Tolfenamic Acid 2A diffusion extracellular to periplasm, no gene assigned.
- Tolfenamic Acid 2 [cytosol] → Tolfenamic Acid 2 [periplasm]. beta-glucuronidase reaction product export Tolfenamic Acid 2, periplasmatic, no gene assigned.
- Tolfenamic Acid 2 [extracellular space] ⇌ Tolfenamic Acid 2 [periplasm]. Tolfenamic Acid 2 diffusion extracellular to periplasm, no gene assigned.
- Tolfenamic Acid 3 [cytosol] → Tolfenamic Acid 3 [periplasm]. beta-glucuronidase reaction product export Tolfenamic Acid 3, periplasmatic, no gene assigned.
- Tolfenamic Acid 3 [extracellular space] ⇌ Tolfenamic Acid 3 [periplasm]. Tolfenamic Acid 3 diffusion extracellular to periplasm, no gene assigned.
- Tolfenamic Acid 4 [cytosol] → Tolfenamic Acid 4 [periplasm]. beta-glucuronidase reaction product export Tolfenamic Acid 4, periplasmatic, no gene assigned.
- Tolfenamic Acid 4 [extracellular space] ⇌ Tolfenamic Acid 4 [periplasm]. Tolfenamic Acid 4 diffusion extracellular to periplasm, no gene assigned.
- N-(2-Hydroxymethyl-3-Chlorophenyl)-Anthranilic Acid [extracellular space] ⇌ N-(2-Hydroxymethyl-3-Chlorophenyl)-Anthranilic Acid [periplasm]. N-(2-Hydroxymethyl-3-Chlorophenyl)-Anthranilic Acid  diffusion extracellular to periplasm, no gene assigned.
- H+ [periplasm] + N-(2-Hydroxymethyl-3-Chlorophenyl)-Anthranilic Acid [periplasm] → H+ [cytosol] + N-(2-Hydroxymethyl-3-Chlorophenyl)-Anthranilic Acid [cytosol]. Glucuronate transport in via proton symport N-(2-Hydroxymethyl-3-Chlorophenyl)-Anthranilic Acid, periplasmatic, no gene assigned.
- N-(2-Hydroxymethyl-3-Chloro-4-Hydroxyphenyl)-Anthranilic Acid [extracellular space] ⇌ N-(2-Hydroxymethyl-3-Chloro-4-Hydroxyphenyl)-Anthranilic Acid [periplasm]. N-(2-Hydroxymethyl-3-Chloro-4-Hydroxyphenyl)-Anthranilic Acid  diffusion extracellular to periplasm, no gene assigned.
- H+ [periplasm] + N-(2-Hydroxymethyl-3-Chloro-4-Hydroxyphenyl)-Anthranilic Acid [periplasm] → H+ [cytosol] + N-(2-Hydroxymethyl-3-Chloro-4-Hydroxyphenyl)-Anthranilic Acid [cytosol]. Glucuronate transport in via proton symport N-(2-Hydroxymethyl-3-Chloro-4-Hydroxyphenyl)-Anthranilic Acid, periplasmatic, no gene assigned.
- N-(2-Formyl-3-Chlorophenyl) Anthranilic Acid [extracellular space] ⇌ N-(2-Formyl-3-Chlorophenyl) Anthranilic Acid [periplasm]. N-(2-Formyl-3-Chlorophenyl) Anthranilic Acid  diffusion extracellular to periplasm, no gene assigned.
- H+ [periplasm] + N-(2-Formyl-3-Chlorophenyl) Anthranilic Acid [periplasm] → H+ [cytosol] + N-(2-Formyl-3-Chlorophenyl) Anthranilic Acid [cytosol]. Glucuronate transport in via proton symport N-(2-Formyl-3-Chlorophenyl) Anthranilic Acid, periplasmatic, no gene assigned.
- Tolfenamic Acid M4A [extracellular space] ⇌ Tolfenamic Acid M4A [periplasm]. Tolfenamic Acid M4A diffusion extracellular to periplasm, no gene assigned.
- H+ [periplasm] + Tolfenamic Acid M4A [periplasm] → H+ [cytosol] + Tolfenamic Acid M4A [cytosol]. Glucuronate transport in via proton symport Tolfenamic Acid M4A, periplasmatic, no gene assigned.
- N-(2-Methyl-3- Chloro-4-Hydroxyphenyl)-Anthranilic Acid [extracellular space] ⇌ N-(2-Methyl-3- Chloro-4-Hydroxyphenyl)-Anthranilic Acid [periplasm]. N-(2-Methyl-3- Chloro-4-Hydroxyphenyl)-Anthranilic Acid  diffusion extracellular to periplasm, no gene assigned.
- H+ [periplasm] + N-(2-Methyl-3- Chloro-4-Hydroxyphenyl)-Anthranilic Acid [periplasm] → H+ [cytosol] + N-(2-Methyl-3- Chloro-4-Hydroxyphenyl)-Anthranilic Acid [cytosol]. Glucuronate transport in via proton symport N-(2-Methyl-3- Chloro-4-Hydroxyphenyl)-Anthranilic Acid, periplasmatic, no gene assigned.
- Tolfenamic Acid M5A [extracellular space] ⇌ Tolfenamic Acid M5A [periplasm]. Tolfenamic Acid M5A diffusion extracellular to periplasm, no gene assigned.
- H+ [periplasm] + Tolfenamic Acid M5A [periplasm] → H+ [cytosol] + Tolfenamic Acid M5A [cytosol]. Glucuronate transport in via proton symport Tolfenamic Acid M5A, periplasmatic, no gene assigned.
- Tolfenamic Acid M5B [extracellular space] ⇌ Tolfenamic Acid M5B [periplasm]. Tolfenamic Acid M5B diffusion extracellular to periplasm, no gene assigned.
- H+ [periplasm] + Tolfenamic Acid M5B [periplasm] → H+ [cytosol] + Tolfenamic Acid M5B [cytosol]. Glucuronate transport in via proton symport Tolfenamic Acid M5B, periplasmatic, no gene assigned.
- N-(2-Methyl-3-Chloro-5-Hydroxyphenyl)-Anthranilic Acid [extracellular space] ⇌ N-(2-Methyl-3-Chloro-5-Hydroxyphenyl)-Anthranilic Acid [periplasm]. N-(2-Methyl-3-Chloro-5-Hydroxyphenyl)-Anthranilic Acid  diffusion extracellular to periplasm, no gene assigned.
- H+ [periplasm] + N-(2-Methyl-3-Chloro-5-Hydroxyphenyl)-Anthranilic Acid [periplasm] → H+ [cytosol] + N-(2-Methyl-3-Chloro-5-Hydroxyphenyl)-Anthranilic Acid [cytosol]. Glucuronate transport in via proton symport N-(2-Methyl-3-Chloro-5-Hydroxyphenyl)-Anthranilic Acid, periplasmatic, no gene assigned.
- N-(2-Methyl-3-Chloro-5-Hydroxyphenyl)-Anthranilic Acid [cytosol] → N-(2-Methyl-3-Chloro-5-Hydroxyphenyl)-Anthranilic Acid [periplasm]. beta-glucuronidase reaction product export N-(2-Methyl-3-Chloro-5-Hydroxyphenyl)-Anthranilic Acid, periplasmatic, no gene assigned.
- N-(2-Carboxy-3-Chlorophenyl)-Anthranilic Acid [extracellular space] ⇌ N-(2-Carboxy-3-Chlorophenyl)-Anthranilic Acid [periplasm]. N-(2-Carboxy-3-Chlorophenyl)-Anthranilic Acid  diffusion extracellular to periplasm, no gene assigned.
- H+ [periplasm] + N-(2-Carboxy-3-Chlorophenyl)-Anthranilic Acid [periplasm] → H+ [cytosol] + N-(2-Carboxy-3-Chlorophenyl)-Anthranilic Acid [cytosol]. Glucuronate transport in via proton symport N-(2-Carboxy-3-Chlorophenyl)-Anthranilic Acid, periplasmatic, no gene assigned.
- N-(2-Methyl-3-Chloro-4-Metoxyphenyl)-Anthranilic Acid [extracellular space] ⇌ N-(2-Methyl-3-Chloro-4-Metoxyphenyl)-Anthranilic Acid [periplasm]. N-(2-Methyl-3-Chloro-4-Metoxyphenyl)-Anthranilic Acid  diffusion extracellular to periplasm, no gene assigned.
- H+ [periplasm] + N-(2-Methyl-3-Chloro-4-Metoxyphenyl)-Anthranilic Acid [periplasm] → H+ [cytosol] + N-(2-Methyl-3-Chloro-4-Metoxyphenyl)-Anthranilic Acid [cytosol]. Glucuronate transport in via proton symport N-(2-Methyl-3-Chloro-4-Metoxyphenyl)-Anthranilic Acid, periplasmatic, no gene assigned.
- Tolfenamic Acid [cytosol] → Tolfenamic Acid [periplasm]. beta-glucuronidase reaction product export Tolfenamic Acid, periplasmatic, no gene assigned.
- Tolfenamic Acid [extracellular space] ⇌ Tolfenamic Acid [periplasm]. Tolfenamic Acid diffusion extracellular to periplasm, no gene assigned.
- Telmisartan Glucuronide [extracellular space] ⇌ Telmisartan Glucuronide [periplasm]. Telmisartan Glucuronide diffusion extracellular to periplasm, no gene assigned.
- H+ [periplasm] + Telmisartan Glucuronide [periplasm] → H+ [cytosol] + Telmisartan Glucuronide [cytosol]. Glucuronate transport in via proton symport Telmisartan Glucuronide, periplasmatic, no gene assigned.
- Telmisartan [cytosol] → Telmisartan [periplasm]. beta-glucuronidase reaction product export Telmisartan, periplasmatic, no gene assigned.
- Telmisartan [extracellular space] ⇌ Telmisartan [periplasm]. Telmisartan diffusion extracellular to periplasm, no gene assigned.
- thiomethyl-conjugate-acetaminophen [cytosol] → thiomethyl-conjugate-acetaminophen [periplasm]. beta-glucuronidase reaction product export thiomethyl-conjugate-acetaminophen, periplasmatic, no gene assigned.
- thiomethyl-conjugate-acetaminophen [extracellular space] ⇌ thiomethyl-conjugate-acetaminophen [periplasm]. thiomethyl-conjugate-acetaminophen diffusion extracellular to periplasm, no gene assigned.
- Trimethylamine N-oxide [extracellular space] ⇌ Trimethylamine N-oxide [periplasm]. Trimethylamine N-oxide diffusion extracellular to periplasm, no gene assigned.
- trimethylamine [extracellular space] ⇌ trimethylamine [periplasm]. trimethylamine diffusion extracellular to periplasm, no gene assigned.
- Tolcapone N-Acetyl Amino Glucuronide [extracellular space] ⇌ Tolcapone N-Acetyl Amino Glucuronide [periplasm]. Tolcapone N-Acetyl Amino Glucuronide diffusion extracellular to periplasm, no gene assigned.
- H+ [periplasm] + Tolcapone N-Acetyl Amino Glucuronide [periplasm] → H+ [cytosol] + Tolcapone N-Acetyl Amino Glucuronide [cytosol]. Glucuronate transport in via proton symport Tolcapone N-Acetyl Amino Glucuronide, periplasmatic, no gene assigned.
- Tolcapone N-Acetyl Amino Metabolite [cytosol] → Tolcapone N-Acetyl Amino Metabolite [periplasm]. beta-glucuronidase reaction product export Tolcapone N-Acetyl Amino Metabolite, periplasmatic, no gene assigned.
- Tolcapone N-Acetyl Amino Metabolite [extracellular space] ⇌ Tolcapone N-Acetyl Amino Metabolite [periplasm]. Tolcapone N-Acetyl Amino Metabolite diffusion extracellular to periplasm, no gene assigned.
- Tolcapone Amine Glucuronide [extracellular space] ⇌ Tolcapone Amine Glucuronide [periplasm]. Tolcapone Amine Glucuronide diffusion extracellular to periplasm, no gene assigned.
- H+ [periplasm] + Tolcapone Amine Glucuronide [periplasm] → H+ [cytosol] + Tolcapone Amine Glucuronide [cytosol]. Glucuronate transport in via proton symport Tolcapone Amine Glucuronide, periplasmatic, no gene assigned.
- Tolcapone Amine Derivative [cytosol] → Tolcapone Amine Derivative [periplasm]. beta-glucuronidase reaction product export Tolcapone Amine Derivative, periplasmatic, no gene assigned.
- Tolcapone Amine Derivative [extracellular space] ⇌ Tolcapone Amine Derivative [periplasm]. Tolcapone Amine Derivative diffusion extracellular to periplasm, no gene assigned.
- Tolcapone 3-Beta-D-Glucuronide [extracellular space] ⇌ Tolcapone 3-Beta-D-Glucuronide [periplasm]. Tolcapone 3-Beta-D-Glucuronide diffusion extracellular to periplasm, no gene assigned.
- H+ [periplasm] + Tolcapone 3-Beta-D-Glucuronide [periplasm] → H+ [cytosol] + Tolcapone 3-Beta-D-Glucuronide [cytosol]. Glucuronate transport in via proton symport Tolcapone 3-Beta-D-Glucuronide, periplasmatic, no gene assigned.
- Tolcapone [cytosol] → Tolcapone [periplasm]. beta-glucuronidase reaction product export Tolcapone?Ñ?è, periplasmatic, no gene assigned.
- Tolcapone [extracellular space] ⇌ Tolcapone [periplasm]. Tolcapone?Ñ?è diffusion extracellular to periplasm, no gene assigned.
- Tempol Hydroxylamine [cytosol] → Tempol Hydroxylamine [periplasm]. beta-glucuronidase reaction product export Tempol Hydroxylamine, periplasmatic, no gene assigned.
- Tempol Hydroxylamine [extracellular space] ⇌ Tempol Hydroxylamine [periplasm]. Tempol Hydroxylamine diffusion extracellular to periplasm, no gene assigned.
- Tempol 1-O-Glucuronide And 4-O-Glucoside [extracellular space] ⇌ Tempol 1-O-Glucuronide And 4-O-Glucoside [periplasm]. Tempol 1-O-Glucuronide And 4-O-Glucoside diffusion extracellular to periplasm, no gene assigned.
- H+ [periplasm] + Tempol 1-O-Glucuronide And 4-O-Glucoside [periplasm] → H+ [cytosol] + Tempol 1-O-Glucuronide And 4-O-Glucoside [cytosol]. Glucuronate transport in via proton symport Tempol 1-O-Glucuronide And 4-O-Glucoside, periplasmatic, no gene assigned.
- Tempol 4-O-Glucuronide [extracellular space] ⇌ Tempol 4-O-Glucuronide [periplasm]. Tempol 4-O-Glucuronide diffusion extracellular to periplasm, no gene assigned.
- H+ [periplasm] + Tempol 4-O-Glucuronide [periplasm] → H+ [cytosol] + Tempol 4-O-Glucuronide [cytosol]. Glucuronate transport in via proton symport Tempol 4-O-Glucuronide, periplasmatic, no gene assigned.
- Tempol 4-O-Glucoside [cytosol] → Tempol 4-O-Glucoside [periplasm]. beta-glucuronidase reaction product export Tempol 4-O-Glucoside, periplasmatic, no gene assigned.
- Tempol 4-O-Glucoside [extracellular space] ⇌ Tempol 4-O-Glucoside [periplasm]. Tempol 4-O-Glucoside diffusion extracellular to periplasm, no gene assigned.
- Trehalose [extracellular space] ⇌ Trehalose [periplasm]. Trehalose diffusion extracellular to periplasm, no gene assigned.
- Phosphoenolpyruvate [cytosol] + Trehalose [periplasm] → Pyruvate [cytosol] + alpha,alpha-Trehalose 6-phosphate [cytosol]. trehalose transport via PEP:Pyr PTS, periplasmatic (EC 2.7.1.69), no gene assigned.
- L-tryptophan [extracellular space] ⇌ L-tryptophan [periplasm]. L-tryptophan diffusion extracellular to periplasm, no gene assigned.
- H+ [periplasm] + L-tryptophan [periplasm] ⇌ H+ [cytosol] + L-tryptophan [cytosol]. L-tryptophan reversible transport via proton symport, periplasmatic, no gene assigned.
- thiomethyl-sulphoxide-acetaminophen-glucuronide [extracellular space] ⇌ thiomethyl-sulphoxide-acetaminophen-glucuronide [periplasm]. thiomethyl-sulphoxide-acetaminophen-glucuronide diffusion extracellular to periplasm, no gene assigned.
- H+ [periplasm] + thiomethyl-sulphoxide-acetaminophen-glucuronide [periplasm] → H+ [cytosol] + thiomethyl-sulphoxide-acetaminophen-glucuronide [cytosol]. Glucuronate transport in via proton symport thiomethyl-sulphoxide-acetaminophen-glucuronide, periplasmatic, no gene assigned.
- thiosulfate(2-) [extracellular space] ⇌ thiosulfate(2-) [periplasm]. thiosulfate(2-) diffusion extracellular to periplasm, no gene assigned.
- ATP [cytosol] + H2O [cytosol] + thiosulfate(2-) [periplasm] → ADP [cytosol] + H+ [cytosol] + phosphate [cytosol] + thiosulfate(2-) [cytosol]. thiosulfate transport via ABC system, periplasmatic (EC 3.6.3.25), no gene assigned.
- tetradecanoate (n-C14:0) [extracellular space] ⇌ tetradecanoate (n-C14:0) [periplasm]. tetradecanoate (n-C14:0) diffusion extracellular to periplasm, no gene assigned.
- H+ [periplasm] + tetradecanoate (n-C14:0) [periplasm] → H+ [cytosol] + tetradecanoate (n-C14:0) [cytosol]. Tetradecanoate transport via proton symport, periplasmatic, no gene assigned.
- L-tyrosine [extracellular space] ⇌ L-tyrosine [periplasm]. L-tyrosine diffusion extracellular to periplasm, no gene assigned.
- H+ [periplasm] + L-tyrosine [periplasm] ⇌ H+ [cytosol] + L-tyrosine [cytosol]. L-tyrosine reversible transport via proton symport, periplasmatic, no gene assigned.
- uracil [extracellular space] ⇌ uracil [periplasm]. uracil diffusion extracellular to periplasm, no gene assigned.
- H+ [periplasm] + uracil [periplasm] → H+ [cytosol] + uracil [cytosol]. uracil transport in via proton symport, periplasmatic, no gene assigned.
- Uridine [extracellular space] ⇌ Uridine [periplasm]. Uridine diffusion extracellular to periplasm, no gene assigned.
- H+ [periplasm] + Uridine [periplasm] ⇌ H+ [cytosol] + Uridine [cytosol]. Uridine Transport in via Proton Symport Reversible, periplasmatic, no gene assigned.
- Sodium [periplasm] + Uridine [periplasm] → Sodium [cytosol] + Uridine [cytosol]. Uridine Transport in via Sodium Symport, periplasmatic, no gene assigned.
- L-valine [extracellular space] ⇌ L-valine [periplasm]. L-valine diffusion extracellular to periplasm, no gene assigned.
- ATP [cytosol] + H2O [cytosol] + L-valine [periplasm] → ADP [cytosol] + H+ [cytosol] + phosphate [cytosol] + L-valine [cytosol]. L-valine transport via ABC system, periplasmatic, no gene assigned.
- H+ [periplasm] + L-valine [periplasm] ⇌ H+ [cytosol] + L-valine [cytosol]. L-valine reversible transport via proton symport, periplasmatic, no gene assigned.
- Xanthine [extracellular space] ⇌ Xanthine [periplasm]. Xanthine diffusion extracellular to periplasm, no gene assigned.
- H+ [periplasm] + Xanthine [periplasm] → H+ [cytosol] + Xanthine [cytosol]. xanthine transport in via proton symport, periplasmatic, no gene assigned.
- xanthosine [extracellular space] ⇌ xanthosine [periplasm]. xanthosine diffusion extracellular to periplasm, no gene assigned.
- H+ [periplasm] + xanthosine [periplasm] ⇌ H+ [cytosol] + xanthosine [cytosol]. Xanthosine transport via proton symport (periplasm), periplasmatic, no gene assigned.
- aldehydo-D-xylose [extracellular space] ⇌ aldehydo-D-xylose [periplasm]. aldehydo-D-xylose diffusion extracellular to periplasm, no gene assigned.
- ATP [cytosol] + H2O [cytosol] + aldehydo-D-xylose [periplasm] → ADP [cytosol] + H+ [cytosol] + phosphate [cytosol] + aldehydo-D-xylose [cytosol]. D-xylose transport via ABC system, periplasmatic, no gene assigned.
- aldehydo-D-xylose [periplasm] ⇌ aldehydo-D-xylose [cytosol]. D-Xylose Reversible Transport, periplasmatic, no gene assigned.
- Zinc [extracellular space] ⇌ Zinc [periplasm]. Zinc diffusion extracellular to periplasm, no gene assigned.
- ATP [cytosol] + H2O [cytosol] + Zinc [periplasm] → ADP [cytosol] + H+ [cytosol] + phosphate [cytosol] + Zinc [cytosol]. zinc transport via ABC system, periplasmatic (EC 3.6.3.5), no gene assigned.